One subsystem of AGORA2 Acinetobacter lwoffii CIP 70 31, a genome-scale metabolic model of Acinetobacter lwoffii CIP 70 31, version 2.01: 4 reactions and 4 genes.

1. biuret amidohydrolase
   Biuret + Water <-> Allophanate + Ammonium  (cytosol)
   Genes: F924_RS16455 or WP_005105147.1

2. Biuret amidohydrolase
   Biuret + Water + proton <-> Carbon dioxide + Ammonium + Urea  (cytosol)
   Genes: WP_005105147.1 or F924_RS16455

3. 4-(Ethylamino)-2-hydroxy-6-(isopropylamino)-1,3,5-triazine ethylaminohydrolase
   Water + proton + Hydroxyatrazine <-> Ethylamine + N-Isopropylammelide  (cytosol)
   Genes: F924_RS10975 or WP_004280742.1

4. 4-(Ethylamino)-2-hydroxy-6-(isopropylamino)-1,3,5-triazine ethylaminohydrolase
   2-Chloro-4-hydroxy-6-amino-1,3,5-triazine + Water <-> Hydrochloric Acid + Ammelide  (cytosol)
   Genes: WP_004280742.1 or F924_RS10975

Genes: F924_RS16455, WP_005105147.1, F924_RS10975, WP_004280742.1

Subsystem: Atrazine degradation